Phosphonate and phosphinate metabolism in Desulfomicrobium orale DSM 12838
Subsystem of 888061.5 (emmamglass/ProbioticsAndWomensHealth), a genome-scale metabolic model of Desulfomicrobium orale DSM 12838. It holds 3 reactions and 4 genes.
The model file names no subsystems; reactions are grouped by the subsystem or pathway that their identifiers have in BiGG, VMH, KEGG or MetaCyc, so a group may be only a fragment of its pathway.
The model names genes by KEGG entries, such as pmeg:FNZ07_08530. These are probably homologs, not this organism's own genes.

1. N-acetyldemethylphosphinothricin:L-alanine:L-alanine ligase(AMP-forming) (rxn13979_c)
   N-Adpt + 2 L-Alanine + H2O + 3 ATP <-> N-Acetyldemethylphosphinothricin tripeptide + 3 PPi + 3 AMP + 6 H+  (cytosol)
   Genes: ag:CAJ14037 or ag:CAJ14039

2. Phosphoenolpyruvate 2,3-phosphonomutase (rxn00462_c), EC 5.4.2.9
   3-Phosphonopyruvate -> Phosphoenolpyruvate + H+  (cytosol)
   Genes: pmeg:FNZ07_08530

3. 2-Phosphonoacetaldehyde phosphonohydrolase (rxn00537_c), EC 3.11.1.1
   Phosphonoacetaldehyde + H2O -> Phosphate + H+ + Acetaldehyde  (cytosol)
   Genes: doa:AXF15_11215